Glyoxylate and dicarboxylate metabolism in Fusobacterium mortiferum (metagenomic species pangenome msp_0338)
Subsystem of Gut microbiome atlas model msp_0338, a genome-scale metabolic model of Fusobacterium mortiferum (metagenomic species pangenome msp_0338). It holds 10 reactions.
The model file names no subsystems; reactions are grouped by the subsystem or pathway that their identifiers have in BiGG, VMH, KEGG or MetaCyc, so a group may be only a fragment of its pathway.

- 4-Hydroxy-2-oxoglutarate -> Pyruvate + Glyoxalate in the cytosol. 4-Hydroxy-2-oxoglutarate glyoxylate-lyase (EC 4.1.3.16, 4.1.1.3, 4.1.2.14), no gene assigned.
- NADH + Glyoxalate + H+ -> NAD + Glycolate in the cytosol. Glycolate:NAD+ oxidoreductase (EC 1.1.1.26, 1.1.1.29), no gene assigned.
- O2 + Glycolate -> H2O2 + Glyoxalate in the cytosol. (S)-2-Hydroxy-acid:oxygen 2-oxidoreductase (EC 1.1.3.15), no gene assigned.
- NAD + Formate -> NADH + CO2 in the cytosol. Formate:NAD+ oxidoreductase (EC 1.2.1.2), no gene assigned.
- NAD + Glycine + Tetrahydrofolate <-> NADH + CO2 + NH3 + 5-10-Methylenetetrahydrofolate in the cytosol. glycine synthase (EC 2.1.2.10), no gene assigned.
- NADH + H+ + Tartronate semialdehyde -> NAD + Glycerate in the cytosol. (R)-Glycerate:NAD+ oxidoreductase (EC 1.1.1.60), no gene assigned.
- NADPH + H+ + Tartronate semialdehyde -> NADP + Glycerate in the cytosol. (R)-Glycerate:NADP+ oxidoreductase (EC 1.1.1.60), no gene assigned.
- NAD + 1,2-Ethanediol <-> NADH + H+ + Glycolaldehyde in the cytosol. Glycol:NAD+ oxidoreductase (EC 1.1.1.77), no gene assigned.
- H2O + NAD + Glycolaldehyde -> NADH + 2 H+ + Glycolate in the cytosol. glycolaldehyde:NAD+ oxidoreductase (EC 1.2.1.21), no gene assigned.
- (R)-3-Hydroxybutanoyl-CoA <-> H2O + Crotonyl-CoA in the cytosol. (3R)-3-Hydroxybutanoyl-CoA hydro-lyase (EC 4.2.1.55), no gene assigned.